C5-BRANCHED DIBASIC ACID METABOLISM in an organism or community that the file does not name
Subsystem of reduced_model_S41 (LewisLabUCSD/iCHO3K), a genome-scale metabolic model of an organism or community that the file does not name. It holds 6 reactions and 4 genes.

1. Itaconate--CoA ligase (GDP-forming), mitochondrial, EC 6.2.1.4
   CoA + gtp c10h12n5o14p3 + itaconate c5h4o4 <-> phosphate + gdp c10h12n5o11p2 + itaconyl coa c26h35n7o19p3s  (mitochondrion)
   Genes: Suclg1 and Suclg2

2. L-Citramalyl-CoA hydro-lyase, mitochondrial, EC 4.2.1.56
   h2o + itaconyl coa c26h35n7o19p3s <-> (3s)-citramalyl-coa(5-); 2-hydroxy-2-methyl-butanedioyl - coa  (mitochondrion)
   Genes: Clybl

3. L-Citramalyl-CoA pyruvate-lyase, EC 4.1.3.25
   (3s)-citramalyl-coa(5-); 2-hydroxy-2-methyl-butanedioyl - coa -> pyruvate + acetyl-coa  (mitochondrion)
   Genes: Clybl

4. Itaconate--CoA ligase (ADP-forming), mitochondrial, EC 6.2.1.5
   CoA + atp c10h12n5o13p3 + itaconate c5h4o4 <-> adp c10h12n5o10p2 + phosphate + itaconyl coa c26h35n7o19p3s  (mitochondrion)
   Genes: Suclg1 and Sucla2

5. mesaconate--CoA ligase (ADP-forming), mitochondrial
   CoA + atp c10h12n5o13p3 + mesaconate;(e)-2-methyl-2-butenedioic acid <-> adp c10h12n5o10p2 + phosphate + mesaconyl-coa  (mitochondrion)
   Genes: Suclg1 and Sucla2

6. mesaconate--CoA ligase (GDP-forming)
   CoA + gtp c10h12n5o14p3 + mesaconate;(e)-2-methyl-2-butenedioic acid <-> phosphate + gdp c10h12n5o11p2 + mesaconyl-coa  (mitochondrion)
   Genes: Suclg1 and Suclg2